Staphylococcus aureus subsp. aureus MW2 SEED model (ModelSEED/ProjectNotebooks): Reactions with no subsystem (part 3 of 5)
Organism: Staphylococcus aureus subsp. aureus MW2
576 reactions and 357 genes.

289. Protein synthesis (B. subtilis)
   0.4928 L-Glutamate + 0.7723 Glycine + 0.5051 L-Alanine + 0.6114 L-Lysine + 0.2801 L-Aspartate + 0.3653 L-Arginine + 0.4928 L-Glutamine + 0.4091 L-Serine + 0.2145 L-Methionine + 0.1028 L-Tryptophan + 0.3329 L-Phenylalanine + 0.2097 L-Tyrosine + 0.1073 L-Cysteine + 0.6555 L-Leucine + 0.1546 L-Histidine + 0.3041 L-Proline + 0.2801 L-Asparagine + 0.5807 L-Valine + 0.3526 L-Threonine + 0.5107 L-Isoleucine <-> Protein  (cytosol)
   Genes: (peg.472 and peg.2150 and peg.2151 and peg.2152 and peg.2153 and peg.1840 and peg.1841 and peg.2150 and peg.2151 and peg.2152 and peg.2150 and peg.2151 and peg.2152 and peg.2153 and peg.2154 and peg.2155 and peg.2156 and peg.2157 and peg.2158 and peg.2159 and peg.2160 and peg.2675 and peg.2162 and peg.2163 and peg.2164 and peg.2165 and peg.2166 and peg.2167 and peg.2150 and peg.2151 and peg.2152 and peg.2153 and peg.2154 and peg.2155 and peg.2156 and peg.2157 and peg.483 and peg.485 and peg.341 and peg.343 and peg.2150 and peg.2151 and peg.2152 and peg.2153 and peg.2154 and peg.2155 and peg.2150 and peg.2151 and peg.2152 and peg.2153 and peg.2154 and peg.2155 and peg.2156 and peg.2157 and peg.2158 and peg.2159 and peg.2160 and peg.2675 and peg.2162 and peg.2163 and peg.2164 and peg.2165 and peg.2166 and peg.2150 and peg.2151 and peg.2152 and peg.2153 and peg.2154 and peg.2155 and peg.2156 and peg.2157 and peg.2158 and peg.2159 and peg.2160 and peg.2675 and peg.2162 and peg.2163 and peg.2164 and peg.2165 and peg.2044 and peg.1344 and peg.1840 and peg.1626 and peg.878 and peg.1021 and peg.1022 and peg.1595 and peg.1597 and peg.500 and peg.501 and peg.2150 and peg.2151 and peg.2152 and peg.2153 and peg.2154 and peg.2155 and peg.2156 and peg.2157 and peg.2158 and peg.2159 and peg.2160 and peg.2675 and peg.1701 and peg.1139 and peg.1527 and peg.493 and peg.494 and peg.495 and peg.2142 and peg.2144 and peg.1021 and peg.1671 and peg.464 and peg.2150 and peg.2136 and peg.2137 and peg.1580 and peg.1099 and peg.2632 and peg.2150 and peg.2151 and peg.2152 and peg.2153 and peg.2154 and peg.2155 and peg.2156 and peg.2157 and peg.2158 and peg.2159 and peg.2160 and peg.2675 and peg.2162 and peg.2163 and peg.2164 and peg.2136 and peg.493 and peg.494 and peg.1107 and peg.1622 and peg.1623 and peg.1622 and peg.1010 and peg.9 and peg.2142 and peg.2144 and peg.2145 and peg.2150 and peg.2151 and peg.2152 and peg.2153 and peg.2154 and peg.2155 and peg.2156 and peg.2157 and peg.2158 and peg.2159 and peg.2160 and peg.2675 and peg.2162 and peg.2163 and peg.2164 and peg.2165 and peg.2166 and peg.2167 and peg.2168 and peg.1146 and peg.341 and peg.2150 and peg.2151 and peg.2152 and peg.2153 and peg.2154 and peg.2155 and peg.2156 and peg.2157 and peg.2158 and peg.2159 and peg.2160 and peg.2150 and peg.2151 and peg.2152 and peg.2153 and peg.2154 and peg.2155 and peg.2156 and peg.2157 and peg.2158 and peg.2159 and peg.1076 and peg.500 and peg.445 and peg.2150 and peg.2151 and peg.2152 and peg.2153 and peg.2154 and peg.2155 and peg.2156 and peg.2157 and peg.2158 and peg.2159 and peg.2160 and peg.2675 and peg.2162 and peg.2163 and peg.2150 and peg.2151 and peg.2152 and peg.2153 and peg.2154 and peg.2150 and peg.2151 and peg.2152 and peg.2153 and peg.2154 and peg.2155 and peg.2156 and peg.2157 and peg.2158 and peg.2150 and peg.2151 and peg.1568 and peg.1580 and peg.1581 and peg.483 and peg.1607 and peg.493 and peg.2150 and peg.2151 and peg.2152 and peg.2153 and peg.2154 and peg.2155 and peg.2156 and peg.1156 and peg.2150 and peg.2151 and peg.2152 and peg.2153 and peg.2154 and peg.2155 and peg.2156 and peg.2157 and peg.2158 and peg.2159 and peg.2160 and peg.2675 and peg.2162 and peg.2163 and peg.2164 and peg.2165 and peg.2166 and peg.2167 and peg.2168 and peg.2169 and peg.2150 and peg.2151 and peg.2152 and peg.2153 and peg.2154 and peg.2155 and peg.2156 and peg.2157 and peg.2158 and peg.2159 and peg.2160 and peg.2675 and peg.2162 and peg.1537 and peg.1662 and peg.15 and peg.2150 and peg.2151 and peg.2152 and peg.2153 and peg.2154 and peg.2155 and peg.2156 and peg.2157 and peg.2158 and peg.2159 and peg.2160 and peg.2675 and peg.2162 and peg.2163 and peg.2164 and peg.2165 and peg.2166 and peg.2167 and peg.2168 and peg.2169 and peg.2170 and peg.1124 and peg.571 and peg.2142 and peg.2144 and peg.2145 and peg.2146 and peg.1121 and peg.1503 and peg.2142 and peg.1595 and peg.1840 and peg.1841 and peg.1842) or (peg.472 and peg.2150 and peg.2151 and peg.2152 and peg.2153 and peg.1840 and peg.1841 and peg.2150 and peg.2151 and peg.2152 and peg.2150 and peg.2151 and peg.2152 and peg.2153 and peg.2154 and peg.2155 and peg.2156 and peg.2157 and peg.2158 and peg.2159 and peg.2160 and peg.2675 and peg.2162 and peg.2163 and peg.2164 and peg.2165 and peg.2166 and peg.2167 and peg.2150 and peg.2151 and peg.2152 and peg.2153 and peg.2154 and peg.2155 and peg.2156 and peg.2157 and peg.483 and peg.485 and peg.341 and peg.343 and peg.2150 and peg.2151 and peg.2152 and peg.2153 and peg.2154 and peg.2155 and peg.2150 and peg.2151 and peg.2152 and peg.2153 and peg.2154 and peg.2155 and peg.2156 and peg.2157 and peg.2158 and peg.2159 and peg.2160 and peg.2675 and peg.2162 and peg.2163 and peg.2164 and peg.2165 and peg.2166 and peg.2150 and peg.2151 and peg.2152 and peg.2153 and peg.2154 and peg.2155 and peg.2156 and peg.2157 and peg.2158 and peg.2159 and peg.2160 and peg.2675 and peg.2162 and peg.2163 and peg.2164 and peg.2165 and peg.2044 and peg.1344 and peg.1840 and peg.1626 and peg.878 and peg.1021 and peg.1022 and peg.1595 and peg.1597 and peg.500 and peg.501 and peg.2150 and peg.2151 and peg.2152 and peg.2153 and peg.2154 and peg.2155 and peg.2156 and peg.2157 and peg.2158 and peg.2159 and peg.2160 and peg.2675 and peg.1701 and peg.1139 and peg.1527 and peg.493 and peg.494 and peg.495 and peg.2142 and peg.2144 and peg.1021 and peg.1671 and peg.464 and peg.2150 and peg.2136 and peg.2137 and peg.1580 and peg.1099 and peg.2632 and peg.2150 and peg.2151 and peg.2152 and peg.2153 and peg.2154 and peg.2155 and peg.2156 and peg.2157 and peg.2158 and peg.2159 and peg.2160 and peg.2675 and peg.2162 and peg.2163 and peg.2164 and peg.2136 and peg.493 and peg.494 and peg.1107 and peg.1622 and peg.1623 and peg.1622 and peg.1010 and peg.9 and peg.2142 and peg.2144 and peg.2145 and peg.2150 and peg.2151 and peg.2152 and peg.2153 and peg.2154 and peg.2155 and peg.2156 and peg.2157 and peg.2158 and peg.2159 and peg.2160 and peg.2675 and peg.2162 and peg.2163 and peg.2164 and peg.2165 and peg.2166 and peg.2167 and peg.2168 and peg.1146 and peg.341 and peg.2150 and peg.2151 and peg.2152 and peg.2153 and peg.2154 and peg.2155 and peg.2156 and peg.2157 and peg.2158 and peg.2159 and peg.2160 and peg.2150 and peg.2151 and peg.2152 and peg.2153 and peg.2154 and peg.2155 and peg.2156 and peg.2157 and peg.2158 and peg.2159 and peg.1076 and peg.500 and peg.445 and peg.2150 and peg.2151 and peg.2152 and peg.2153 and peg.2154 and peg.2155 and peg.2156 and peg.2157 and peg.2158 and peg.2159 and peg.2160 and peg.2675 and peg.2162 and peg.2163 and peg.2150 and peg.2151 and peg.2152 and peg.2153 and peg.2154 and peg.2150 and peg.2151 and peg.2152 and peg.2153 and peg.2154 and peg.2155 and peg.2156 and peg.2157 and peg.2158 and peg.2150 and peg.2151 and peg.1568 and peg.1580 and peg.1581 and peg.483 and peg.1607 and peg.493 and peg.1222 and peg.1223 and peg.1156 and peg.2150 and peg.2151 and peg.2152 and peg.2153 and peg.2154 and peg.2155 and peg.2156 and peg.2157 and peg.2158 and peg.2159 and peg.2160 and peg.2675 and peg.2162 and peg.2163 and peg.2164 and peg.2165 and peg.2166 and peg.2167 and peg.2168 and peg.2169 and peg.2150 and peg.2151 and peg.2152 and peg.2153 and peg.2154 and peg.2155 and peg.2156 and peg.2157 and peg.2158 and peg.2159 and peg.2160 and peg.2675 and peg.2162 and peg.1537 and peg.1662 and peg.15 and peg.2150 and peg.2151 and peg.2152 and peg.2153 and peg.2154 and peg.2155 and peg.2156 and peg.2157 and peg.2158 and peg.2159 and peg.2160 and peg.2675 and peg.2162 and peg.2163 and peg.2164 and peg.2165 and peg.2166 and peg.2167 and peg.2168 and peg.2169 and peg.2170 and peg.1124 and peg.571 and peg.2142 and peg.2144 and peg.2145 and peg.2146 and peg.1121 and peg.1503 and peg.2142 and peg.1595 and peg.1840 and peg.1841 and peg.1842) or (peg.472 and peg.2150 and peg.2151 and peg.2152 and peg.2153 and peg.1840 and peg.1841 and peg.2150 and peg.2151 and peg.2152 and peg.2150 and peg.2151 and peg.2152 and peg.2153 and peg.2154 and peg.2155 and peg.2156 and peg.2157 and peg.2158 and peg.2159 and peg.2160 and peg.2675 and peg.2162 and peg.2163 and peg.2164 and peg.2165 and peg.2166 and peg.2167 and peg.2150 and peg.2151 and peg.2152 and peg.2153 and peg.2154 and peg.2155 and peg.2156 and peg.2157 and peg.483 and peg.485 and peg.341 and peg.343 and peg.2150 and peg.2151 and peg.2152 and peg.2153 and peg.2154 and peg.2155 and peg.2150 and peg.2151 and peg.2152 and peg.2153 and peg.2154 and peg.2155 and peg.2156 and peg.2157 and peg.2158 and peg.2159 and peg.2160 and peg.2675 and peg.2162 and peg.2163 and peg.2164 and peg.2165 and peg.2166 and peg.2150 and peg.2151 and peg.2152 and peg.2153 and peg.2154 and peg.2155 and peg.2156 and peg.2157 and peg.2158 and peg.2159 and peg.2160 and peg.2675 and peg.2162 and peg.2163 and peg.2164 and peg.2165 and peg.2044 and peg.1344 and peg.1840 and peg.1626 and peg.878 and peg.1021 and peg.1022 and peg.1595 and peg.1597 and peg.500 and peg.501 and peg.2150 and peg.2151 and peg.2152 and peg.2153 and peg.2154 and peg.2155 and peg.2156 and peg.2157 and peg.2158 and peg.2159 and peg.2160 and peg.2675 and peg.1701 and peg.1139 and peg.1527 and peg.493 and peg.494 and peg.495 and peg.2142 and peg.2144 and peg.1021 and peg.1671 and peg.464 and peg.2150 and peg.2136 and peg.2137 and peg.1580 and peg.1099 and peg.2632 and peg.2150 and peg.2151 and peg.2152 and peg.2153 and peg.2154 and peg.2155 and peg.2156 and peg.2157 and peg.2158 and peg.2159 and peg.2160 and peg.2675 and peg.2162 and peg.2163 and peg.2164 and peg.2136 and peg.493 and peg.494 and peg.1107 and peg.1622 and peg.1623 and peg.1622 and peg.1010 and peg.9 and peg.2142 and peg.2144 and peg.2145 and peg.2150 and peg.2151 and peg.2152 and peg.2153 and peg.2154 and peg.2155 and peg.2156 and peg.2157 and peg.2158 and peg.2159 and peg.2160 and peg.2675 and peg.2162 and peg.2163 and peg.2164 and peg.2165 and peg.2166 and peg.2167 and peg.2168 and peg.1146 and peg.341 and peg.2150 and peg.2151 and peg.2152 and peg.2153 and peg.2154 and peg.2155 and peg.2156 and peg.2157 and peg.2158 and peg.2159 and peg.2160 and peg.2150 and peg.2151 and peg.2152 and peg.2153 and peg.2154 and peg.2155 and peg.2156 and peg.2157 and peg.2158 and peg.2159 and peg.1076 and peg.500 and peg.445 and peg.2150 and peg.2151 and peg.2152 and peg.2153 and peg.2154 and peg.2155 and peg.2156 and peg.2157 and peg.2158 and peg.2159 and peg.2160 and peg.2675 and peg.2162 and peg.2163 and peg.2150 and peg.2151 and peg.2152 and peg.2153 and peg.2154 and peg.2150 and peg.2151 and peg.2152 and peg.2153 and peg.2154 and peg.2155 and peg.2156 and peg.2157 and peg.2158 and peg.2150 and peg.2151 and peg.1568 and peg.1580 and peg.1581 and peg.483 and peg.1607 and peg.493 and peg.2150 and peg.2151 and peg.2152 and peg.2153 and peg.2154 and peg.2155 and peg.2156 and peg.1156 and peg.2150 and peg.2151 and peg.2152 and peg.2153 and peg.2154 and peg.2155 and peg.2156 and peg.2157 and peg.2158 and peg.2159 and peg.2160 and peg.2675 and peg.2162 and peg.2163 and peg.2164 and peg.2165 and peg.2166 and peg.2167 and peg.2168 and peg.2169 and peg.2150 and peg.2151 and peg.2152 and peg.2153 and peg.2154 and peg.2155 and peg.2156 and peg.2157 and peg.2158 and peg.2159 and peg.2160 and peg.2675 and peg.2162 and peg.1537 and peg.1662 and peg.15 and peg.2150 and peg.2151 and peg.2152 and peg.2153 and peg.2154 and peg.2155 and peg.2156 and peg.2157 and peg.2158 and peg.2159 and peg.2160 and peg.2675 and peg.2162 and peg.2163 and peg.2164 and peg.2165 and peg.2166 and peg.2167 and peg.2168 and peg.2169 and peg.2170 and peg.1124 and peg.571 and peg.2142 and peg.2144 and peg.2145 and peg.2146 and peg.1121 and peg.1222 and peg.2142 and peg.1595 and peg.1840 and peg.1841 and peg.1842) or (peg.472 and peg.2150 and peg.2151 and peg.2152 and peg.2153 and peg.1840 and peg.1841 and peg.2150 and peg.2151 and peg.2152 and peg.2150 and peg.2151 and peg.2152 and peg.2153 and peg.2154 and peg.2155 and peg.2156 and peg.2157 and peg.2158 and peg.2159 and peg.2160 and peg.2675 and peg.2162 and peg.2163 and peg.2164 and peg.2165 and peg.2166 and peg.2167 and peg.2150 and peg.2151 and peg.2152 and peg.2153 and peg.2154 and peg.2155 and peg.2156 and peg.2157 and peg.483 and peg.485 and peg.341 and peg.343 and peg.2150 and peg.2151 and peg.2152 and peg.2153 and peg.2154 and peg.2155 and peg.2150 and peg.2151 and peg.2152 and peg.2153 and peg.2154 and peg.2155 and peg.2156 and peg.2157 and peg.2158 and peg.2159 and peg.2160 and peg.2675 and peg.2162 and peg.2163 and peg.2164 and peg.2165 and peg.2166 and peg.2150 and peg.2151 and peg.2152 and peg.2153 and peg.2154 and peg.2155 and peg.2156 and peg.2157 and peg.2158 and peg.2159 and peg.2160 and peg.2675 and peg.2162 and peg.2163 and peg.2164 and peg.2165 and peg.2044 and peg.1344 and peg.1840 and peg.1626 and peg.878 and peg.1021 and peg.1022 and peg.1595 and peg.1597 and peg.500 and peg.501 and peg.2150 and peg.2151 and peg.2152 and peg.2153 and peg.2154 and peg.2155 and peg.2156 and peg.2157 and peg.2158 and peg.2159 and peg.2160 and peg.2675 and peg.1701 and peg.1139 and peg.1527 and peg.493 and peg.494 and peg.495 and peg.2142 and peg.2144 and peg.1021 and peg.1671 and peg.464 and peg.2150 and peg.2136 and peg.2137 and peg.1580 and peg.1099 and peg.2632 and peg.2150 and peg.2151 and peg.2152 and peg.2153 and peg.2154 and peg.2155 and peg.2156 and peg.2157 and peg.2158 and peg.2159 and peg.2160 and peg.2675 and peg.2162 and peg.2163 and peg.2164 and peg.2136 and peg.493 and peg.494 and peg.1107 and peg.1622 and peg.1623 and peg.1622 and peg.1010 and peg.9 and peg.2142 and peg.2144 and peg.2145 and peg.2150 and peg.2151 and peg.2152 and peg.2153 and peg.2154 and peg.2155 and peg.2156 and peg.2157 and peg.2158 and peg.2159 and peg.2160 and peg.2675 and peg.2162 and peg.2163 and peg.2164 and peg.2165 and peg.2166 and peg.2167 and peg.2168 and peg.1146 and peg.341 and peg.2150 and peg.2151 and peg.2152 and peg.2153 and peg.2154 and peg.2155 and peg.2156 and peg.2157 and peg.2158 and peg.2159 and peg.2160 and peg.2150 and peg.2151 and peg.2152 and peg.2153 and peg.2154 and peg.2155 and peg.2156 and peg.2157 and peg.2158 and peg.2159 and peg.1076 and peg.500 and peg.445 and peg.2150 and peg.2151 and peg.2152 and peg.2153 and peg.2154 and peg.2155 and peg.2156 and peg.2157 and peg.2158 and peg.2159 and peg.2160 and peg.2675 and peg.2162 and peg.2163 and peg.2150 and peg.2151 and peg.2152 and peg.2153 and peg.2154 and peg.2150 and peg.2151 and peg.2152 and peg.2153 and peg.2154 and peg.2155 and peg.2156 and peg.2157 and peg.2158 and peg.2150 and peg.2151 and peg.1568 and peg.1580 and peg.1581 and peg.483 and peg.1607 and peg.493 and peg.1222 and peg.1223 and peg.1156 and peg.2150 and peg.2151 and peg.2152 and peg.2153 and peg.2154 and peg.2155 and peg.2156 and peg.2157 and peg.2158 and peg.2159 and peg.2160 and peg.2675 and peg.2162 and peg.2163 and peg.2164 and peg.2165 and peg.2166 and peg.2167 and peg.2168 and peg.2169 and peg.2150 and peg.2151 and peg.2152 and peg.2153 and peg.2154 and peg.2155 and peg.2156 and peg.2157 and peg.2158 and peg.2159 and peg.2160 and peg.2675 and peg.2162 and peg.1537 and peg.1662 and peg.15 and peg.2150 and peg.2151 and peg.2152 and peg.2153 and peg.2154 and peg.2155 and peg.2156 and peg.2157 and peg.2158 and peg.2159 and peg.2160 and peg.2675 and peg.2162 and peg.2163 and peg.2164 and peg.2165 and peg.2166 and peg.2167 and peg.2168 and peg.2169 and peg.2170 and peg.1124 and peg.571 and peg.2142 and peg.2144 and peg.2145 and peg.2146 and peg.1121 and peg.1222 and peg.2142 and peg.1595 and peg.1840 and peg.1841 and peg.1842) or (peg.472 and peg.2150 and peg.2151 and peg.2152 and peg.2153 and peg.1840 and peg.1841 and peg.2150 and peg.2151 and peg.2152 and peg.2150 and peg.2151 and peg.2152 and peg.2153 and peg.2154 and peg.2155 and peg.2156 and peg.2157 and peg.2158 and peg.2159 and peg.2160 and peg.2675 and peg.2162 and peg.2163 and peg.2164 and peg.2165 and peg.2166 and peg.2167 and peg.2150 and peg.2151 and peg.2152 and peg.2153 and peg.2154 and peg.2155 and peg.2156 and peg.2157 and peg.483 and peg.485 and peg.341 and peg.343 and peg.2150 and peg.2151 and peg.2152 and peg.2153 and peg.2154 and peg.2155 and peg.2150 and peg.2151 and peg.2152 and peg.2153 and peg.2154 and peg.2155 and peg.2156 and peg.2157 and peg.2158 and peg.2159 and peg.2160 and peg.2675 and peg.2162 and peg.2163 and peg.2164 and peg.2165 and peg.2166 and peg.2150 and peg.2151 and peg.2152 and peg.2153 and peg.2154 and peg.2155 and peg.2156 and peg.2157 and peg.2158 and peg.2159 and peg.2160 and peg.2675 and peg.2162 and peg.2163 and peg.2164 and peg.2165 and peg.2044 and peg.1344 and peg.1840 and peg.1626 and peg.878 and peg.1021 and peg.1022 and peg.1595 and peg.1597 and peg.500 and peg.501 and peg.2150 and peg.2151 and peg.2152 and peg.2153 and peg.2154 and peg.2155 and peg.2156 and peg.2157 and peg.2158 and peg.2159 and peg.2160 and peg.2675 and peg.1701 and peg.1139 and peg.1527 and peg.493 and peg.494 and peg.495 and peg.2142 and peg.2144 and peg.1021 and peg.1671 and peg.464 and peg.2150 and peg.2136 and peg.2137 and peg.1580 and peg.1099 and peg.2632 and peg.2150 and peg.2151 and peg.2152 and peg.2153 and peg.2154 and peg.2155 and peg.2156 and peg.2157 and peg.2158 and peg.2159 and peg.2160 and peg.2675 and peg.2162 and peg.2163 and peg.2164 and peg.2136 and peg.493 and peg.494 and peg.1107 and peg.1622 and peg.1623 and peg.1622 and peg.1010 and peg.9 and peg.2142 and peg.2144 and peg.2145 and peg.2150 and peg.2151 and peg.2152 and peg.2153 and peg.2154 and peg.2155 and peg.2156 and peg.2157 and peg.2158 and peg.2159 and peg.2160 and peg.2675 and peg.2162 and peg.2163 and peg.2164 and peg.2165 and peg.2166 and peg.2167 and peg.2168 and peg.1146 and peg.341 and peg.2150 and peg.2151 and peg.2152 and peg.2153 and peg.2154 and peg.2155 and peg.2156 and peg.2157 and peg.2158 and peg.2159 and peg.2160 and peg.2150 and peg.2151 and peg.2152 and peg.2153 and peg.2154 and peg.2155 and peg.2156 and peg.2157 and peg.2158 and peg.2159 and peg.1076 and peg.500 and peg.445 and peg.2150 and peg.2151 and peg.2152 and peg.2153 and peg.2154 and peg.2155 and peg.2156 and peg.2157 and peg.2158 and peg.2159 and peg.2160 and peg.2675 and peg.2162 and peg.2163 and peg.2150 and peg.2151 and peg.2152 and peg.2153 and peg.2154 and peg.2150 and peg.2151 and peg.2152 and peg.2153 and peg.2154 and peg.2155 and peg.2156 and peg.2157 and peg.2158 and peg.2150 and peg.2151 and peg.1568 and peg.1580 and peg.1581 and peg.483 and peg.1607 and peg.493 and peg.2150 and peg.2151 and peg.2152 and peg.2153 and peg.2154 and peg.2155 and peg.2156 and peg.1156 and peg.2150 and peg.2151 and peg.2152 and peg.2153 and peg.2154 and peg.2155 and peg.2156 and peg.2157 and peg.2158 and peg.2159 and peg.2160 and peg.2675 and peg.2162 and peg.2163 and peg.2164 and peg.2165 and peg.2166 and peg.2167 and peg.2168 and peg.2169 and peg.2150 and peg.2151 and peg.2152 and peg.2153 and peg.2154 and peg.2155 and peg.2156 and peg.2157 and peg.2158 and peg.2159 and peg.2160 and peg.2675 and peg.2162 and peg.1537 and peg.1662 and peg.15 and peg.2150 and peg.2151 and peg.2152 and peg.2153 and peg.2154 and peg.2155 and peg.2156 and peg.2157 and peg.2158 and peg.2159 and peg.2160 and peg.2675 and peg.2162 and peg.2163 and peg.2164 and peg.2165 and peg.2166 and peg.2167 and peg.2168 and peg.2169 and peg.2170 and peg.1124 and peg.571 and peg.2142 and peg.2144 and peg.2145 and peg.2146 and peg.1121 and peg.2636 and peg.2142 and peg.1595 and peg.1840 and peg.1841 and peg.1842) or (peg.472 and peg.2150 and peg.2151 and peg.2152 and peg.2153 and peg.1840 and peg.1841 and peg.2150 and peg.2151 and peg.2152 and peg.2150 and peg.2151 and peg.2152 and peg.2153 and peg.2154 and peg.2155 and peg.2156 and peg.2157 and peg.2158 and peg.2159 and peg.2160 and peg.2675 and peg.2162 and peg.2163 and peg.2164 and peg.2165 and peg.2166 and peg.2167 and peg.2150 and peg.2151 and peg.2152 and peg.2153 and peg.2154 and peg.2155 and peg.2156 and peg.2157 and peg.483 and peg.485 and peg.341 and peg.343 and peg.2150 and peg.2151 and peg.2152 and peg.2153 and peg.2154 and peg.2155 and peg.2150 and peg.2151 and peg.2152 and peg.2153 and peg.2154 and peg.2155 and peg.2156 and peg.2157 and peg.2158 and peg.2159 and peg.2160 and peg.2675 and peg.2162 and peg.2163 and peg.2164 and peg.2165 and peg.2166 and peg.2150 and peg.2151 and peg.2152 and peg.2153 and peg.2154 and peg.2155 and peg.2156 and peg.2157 and peg.2158 and peg.2159 and peg.2160 and peg.2675 and peg.2162 and peg.2163 and peg.2164 and peg.2165 and peg.2044 and peg.1344 and peg.1840 and peg.1626 and peg.878 and peg.1021 and peg.1022 and peg.1595 and peg.1597 and peg.500 and peg.501 and peg.2150 and peg.2151 and peg.2152 and peg.2153 and peg.2154 and peg.2155 and peg.2156 and peg.2157 and peg.2158 and peg.2159 and peg.2160 and peg.2675 and peg.1701 and peg.1139 and peg.1527 and peg.493 and peg.494 and peg.495 and peg.2142 and peg.2144 and peg.1021 and peg.1671 and peg.464 and peg.2150 and peg.2136 and peg.2137 and peg.1580 and peg.1099 and peg.2632 and peg.2150 and peg.2151 and peg.2152 and peg.2153 and peg.2154 and peg.2155 and peg.2156 and peg.2157 and peg.2158 and peg.2159 and peg.2160 and peg.2675 and peg.2162 and peg.2163 and peg.2164 and peg.2136 and peg.493 and peg.494 and peg.1107 and peg.1622 and peg.1623 and peg.1622 and peg.1010 and peg.9 and peg.2142 and peg.2144 and peg.2145 and peg.2150 and peg.2151 and peg.2152 and peg.2153 and peg.2154 and peg.2155 and peg.2156 and peg.2157 and peg.2158 and peg.2159 and peg.2160 and peg.2675 and peg.2162 and peg.2163 and peg.2164 and peg.2165 and peg.2166 and peg.2167 and peg.2168 and peg.1146 and peg.341 and peg.2150 and peg.2151 and peg.2152 and peg.2153 and peg.2154 and peg.2155 and peg.2156 and peg.2157 and peg.2158 and peg.2159 and peg.2160 and peg.2150 and peg.2151 and peg.2152 and peg.2153 and peg.2154 and peg.2155 and peg.2156 and peg.2157 and peg.2158 and peg.2159 and peg.1076 and peg.500 and peg.445 and peg.2150 and peg.2151 and peg.2152 and peg.2153 and peg.2154 and peg.2155 and peg.2156 and peg.2157 and peg.2158 and peg.2159 and peg.2160 and peg.2675 and peg.2162 and peg.2163 and peg.2150 and peg.2151 and peg.2152 and peg.2153 and peg.2154 and peg.2150 and peg.2151 and peg.2152 and peg.2153 and peg.2154 and peg.2155 and peg.2156 and peg.2157 and peg.2158 and peg.2150 and peg.2151 and peg.1568 and peg.1580 and peg.1581 and peg.483 and peg.1607 and peg.493 and peg.1222 and peg.1223 and peg.1156 and peg.2150 and peg.2151 and peg.2152 and peg.2153 and peg.2154 and peg.2155 and peg.2156 and peg.2157 and peg.2158 and peg.2159 and peg.2160 and peg.2675 and peg.2162 and peg.2163 and peg.2164 and peg.2165 and peg.2166 and peg.2167 and peg.2168 and peg.2169 and peg.2150 and peg.2151 and peg.2152 and peg.2153 and peg.2154 and peg.2155 and peg.2156 and peg.2157 and peg.2158 and peg.2159 and peg.2160 and peg.2675 and peg.2162 and peg.1537 and peg.1662 and peg.15 and peg.2150 and peg.2151 and peg.2152 and peg.2153 and peg.2154 and peg.2155 and peg.2156 and peg.2157 and peg.2158 and peg.2159 and peg.2160 and peg.2675 and peg.2162 and peg.2163 and peg.2164 and peg.2165 and peg.2166 and peg.2167 and peg.2168 and peg.2169 and peg.2170 and peg.1124 and peg.571 and peg.2142 and peg.2144 and peg.2145 and peg.2146 and peg.1121 and peg.2636 and peg.2142 and peg.1595 and peg.1840 and peg.1841 and peg.1842)

290. Carbon-dioxide:L-glutamine amido-ligase (ADP-forming,, EC 6.3.5.5
   H2O + 2 ATP + L-Glutamine + H2CO3 -> 2 ADP + Phosphate + L-Glutamate + H+ + Carbamoylphosphate  (cytosol)
   Genes: peg.1085 and peg.1085 and peg.1086

291. GLUt4i
   L-Glutamate [extracellular] + Na+ [extracellular] <-> L-Glutamate [cytosol] + Na+ [cytosol]
   Genes: peg.359

292. glutathione hydralase (periplasmic), EC 2.3.2.2
   H2O + GSH <-> L-Glutamate + Cys-Gly  (cytosol)
   Genes: peg.185

293. (5-Glutamyl)-peptide:amino-acid 5-glutamyltransferase, EC 2.3.2.2
   L-Glutamate + L-3-Cyanoalanine <-> H2O + gamma-Glutamyl-beta-cyanoalanine  (cytosol)
   Genes: peg.185

294. GLUt2
   L-Glutamate [extracellular] + H+ [extracellular] <-> L-Glutamate [cytosol] + H+ [cytosol]
   Genes: peg.2304

295. (5-Glutamyl)-peptide:amino-acid 5-glutamyltransferase, EC 2.3.2.2
   L-Glutamate + H+ + L-3-Cyanoalanine -> H2O + CO2 + gamma-Glutamyl-3-aminopropiononitrile  (cytosol)
   Genes: peg.185

296. N-Succinyl-L-2,6-diaminoheptanedioate:2-ocoglytarate, EC 2.6.1.17
   2-Oxoglutarate + N-Succinyl-L-2,6-diaminopimelate <-> L-Glutamate + N-Succinyl-L-2-amino-6-oxopimelate  (cytosol)
   Genes: peg.2481

297. 4-Hydroxy-L-glutamate:2-oxoglutarate aminotransferase, EC 2.6.1.23
   2-Oxoglutarate + 4-Hydroxy-L-glutamate <-> L-Glutamate + 4-Hydroxy-2-oxoglutarate  (cytosol)
   Genes: peg.1878

298. 10-Formyltetrahydrofolate:L-glutamate ligase (ADP-forming), EC 6.3.2.12
   ATP + L-Glutamate + 10-Formyltetrahydrofolate -> ADP + Phosphate + H+ + 10-Formyl-THF-L-glutamate  (cytosol)
   Genes: peg.1606

299. Carbamoyl-phosphate:L-aspartate carbamoyltransferase, EC 2.1.3.2
   L-Aspartate + Carbamoylphosphate -> Phosphate + 2 H+ + N-Carbamoyl-L-aspartate  (cytosol)
   Genes: peg.1083

300. (S)-Dihydroorotate amidohydrolase, EC 3.5.2.3
   H2O + S-Dihydroorotate <-> H+ + N-Carbamoyl-L-aspartate  (cytosol)
   Genes: peg.1084

301. Dipeptide transport via ABC system (ala-leu), EC 3.6.3.23, 3.A.1.5.-
   H2O [cytosol] + ATP [cytosol] + Ala-Leu [extracellular] -> ADP [cytosol] + Phosphate [cytosol] + H+ [cytosol] + Ala-Leu [cytosol]
   Genes: peg.183

302. 6-Amino-2-oxohexanoate cyclation
   2-Oxo-6-aminocaproate -> H2O + H+ + delta1-Piperideine-2-carboxylate  (cytosol)
   Genes: UNIVERSAL

303. Deoxyribose transport via ABC system, EC 3.6.3.17
   H2O [cytosol] + ATP [cytosol] + Thyminose [extracellular] -> ADP [cytosol] + Phosphate [cytosol] + H+ [cytosol] + Thyminose [cytosol]
   Genes: peg.245

304. magnesium transport in/out via permease (no H+), EC 1.A.35.-.-
   Mg [extracellular] -> Mg [cytosol]
   Genes: UNIVERSAL

305. 2,3-Dihydroxy-3-methylbutanoate:NADP+ oxidoreductase (isomerizing), EC 1.1.1.86
   NADPH + H+ + ALCTT <-> NADP + 2,3-Dihydroxy-isovalerate  (cytosol)
   Genes: peg.1980

306. GTP:cytidine 5'-phosphotransferase, EC 2.7.1.48
   GTP + Cytidine <-> GDP + CMP  (cytosol)
   Genes: peg.1561

307. L-methionine R-oxide transport via ABC system
   H2O [cytosol] + ATP [cytosol] + L-methionine R-oxide [extracellular] -> ADP [cytosol] + Phosphate [cytosol] + H+ [cytosol] + L-methionine R-oxide [cytosol]
   Genes: (peg.416 and peg.417 and peg.418 and peg.790 and peg.790 and peg.791) or (peg.790 and peg.791 and peg.792 and peg.790 and peg.790 and peg.791) or (peg.416 and peg.417 and peg.418 and peg.416 and peg.790 and peg.791) or (peg.790 and peg.791 and peg.792 and peg.416 and peg.790 and peg.791) or (peg.416 and peg.417 and peg.418 and peg.2378 and peg.790 and peg.791) or (peg.790 and peg.791 and peg.792 and peg.2378 and peg.790 and peg.791) or (peg.416 and peg.417 and peg.418 and peg.790 and peg.416 and peg.417) or (peg.790 and peg.791 and peg.792 and peg.790 and peg.416 and peg.417) or (peg.416 and peg.417 and peg.418 and peg.416 and peg.416 and peg.417) or (peg.790 and peg.791 and peg.792 and peg.416 and peg.416 and peg.417) or (peg.416 and peg.417 and peg.418 and peg.2378 and peg.416 and peg.417) or (peg.790 and peg.791 and peg.792 and peg.2378 and peg.416 and peg.417)

308. isopentadecanoyl-lipoteichoic acid synthesis (n=24), linked, glucose substituted, EC 2.4.1.52
   24 UDP-glucose + Isopentadecanoyllipoteichoic acid (n=24), linked, unsubstituted <-> 24 UDP + Isopentadecanoyllipoteichoic acid (n=24), linked, glucose substituted  (cytosol)
   Genes: (peg.520) or (peg.919)

309. iron (III) dicitrate transport via ABC system
   H2O [cytosol] + ATP [cytosol] + 2 Citrate [extracellular] + fe3 [extracellular] -> ADP [cytosol] + Phosphate [cytosol] + H+ [cytosol] + 2 Citrate [cytosol] + fe3 [cytosol]
   Genes: peg.574

310. Fe(II):oxygen oxidoreductase, EC 1.16.3.1
   O2 + 4 H+ + 4 Fe2+ <-> 2 H2O + 4 fe3  (cytosol)
   Genes: peg.2063

311. aldehyde dehydrogenase (glyoxylate, NAD)
   H2O + NAD + Glyoxalate <-> NADH + 2 H+ + Oxalate  (cytosol)
   Genes: (peg.2046) or (peg.1861)

312. isoheptadecanoyl-UDP-glucosyltransferase (monoglucosyl)
   UDP-glucose + 1,2-Diisoheptadecanoyl-sn-glycerol <-> UDP + Monoglucosyl-1,2 diisoheptadecanoylglycerol  (cytosol)
   Genes: peg.898

313. isoheptadecanoyl-UDP-glucosyltransferase (diglucosyl)
   UDP-glucose + Monoglucosyl-1,2 diisoheptadecanoylglycerol <-> UDP + Diglucosyl-1,2 diisoheptadecanoylglycerol  (cytosol)
   Genes: peg.898

314. isoheptadecanoyl-lipoteichoic acid synthesis (n=24), linked, unsubstituted, EC 2.7.8.12
   24 CDPglycerol + Diglucosyl-1,2 diisoheptadecanoylglycerol <-> 24 CMP + Isoheptadecanoyllipoteichoic acid (n=24), linked, unsubstituted  (cytosol)
   Genes: INITIAL GAP FILLING

315. isoheptadecanoyl-lipoteichoic acid synthesis (n=24), linked, N-acetylglucosamine substituted, EC 2.7.8.-
   24 UDP-N-acetylglucosamine + Isoheptadecanoyllipoteichoic acid (n=24), linked, unsubstituted <-> 24 UDP + Isoheptadecanoyllipoteichoic acid (n=24), linked, N-acetyl-D-glucosamine  (cytosol)
   Genes: peg.709

316. isoheptadecanoyl-lipoteichoic acid synthesis (n=24), unlinked, D-alanine substituted
   24 ATP + 24 D-Alanine + Isoheptadecanoyllipoteichoic acid (n=24), linked, unsubstituted -> 24 PPi + 24 AMP + Isoheptadecanoyllipoteichoic acid (n=24), linked, D-alanine substituted  (cytosol)
   Genes: peg.817

317. isoheptadecanoyl-lipoteichoic acid synthesis (n=24), linked, glucose substituted, EC 2.4.1.52
   24 UDP-glucose + Isoheptadecanoyllipoteichoic acid (n=24), linked, unsubstituted <-> 24 UDP + Isoheptadecanoyllipoteichoic acid (n=24), linked, glucose substituted  (cytosol)
   Genes: (peg.520) or (peg.919)

318. Hypoxanthine ion-coupled transport
   H+ [extracellular] + HYXN [extracellular] <-> H+ [cytosol] + HYXN [cytosol]
   Genes: peg.2172

319. ATP:lipoate adenylyltransferase, EC 2.7.7.63
   ATP + H+ + Lipoate <-> PPi + Lipoyl-AMP  (cytosol)
   Genes: (peg.2664) or (peg.304) or (peg.908) or (peg.1485)

320. rxn03906, EC 1.14.13.1
   NADH + O2 + 2 H+ + 1-Hydroxy-2-naphthoate -> H2O + NAD + CO2 + 1,2-Naphthalenediol  (cytosol)
   Genes: peg.2225

321. 2',3'-Cyclic GMP 3'-nucleotidohydrolase, EC 3.1.4.16
   H2O + 2',3'-Cyclic GMP -> Gp  (cytosol)
   Genes: (peg.905) or (peg.119)

322. 2-(beta-D-Glucosyl)-sn-glycerol ABC transport
   H2O [cytosol] + ATP [cytosol] + 2-(beta-D-Glucosyl)-sn-glycerol [extracellular] -> ADP [cytosol] + Phosphate [cytosol] + H+ [cytosol] + 2-(beta-D-Glucosyl)-sn-glycerol [cytosol]
   Genes: peg.189

323. NCAIR synthetase and NCAIR mutase
   ATP + H2CO3 + AIR -> ADP + Phosphate + H+ + 5'-Phosphoribosyl-4-carboxy-5-aminoimidazole  (cytosol)
   Genes: peg.947 and peg.947 and peg.948

324. ATP synthase (four protons for one ATP), EC 3.6.3.14
   ADP [cytosol] + Phosphate [cytosol] + 4 H+ [extracellular] <-> H2O [cytosol] + ATP [cytosol] + 3 H+ [cytosol]
   Genes: peg.2026 and peg.2027 and peg.2028 and peg.2029 and peg.2030 and peg.2031 and peg.2032 and peg.2026 and peg.2027 and peg.2028 and peg.2026 and peg.2027 and peg.2028 and peg.2029 and peg.2030 and peg.2031 and peg.2026 and peg.2027 and peg.2028 and peg.2029 and peg.2030 and peg.2026 and peg.2027 and peg.2028 and peg.2029 and peg.2026 and peg.2027 and peg.2028 and peg.2029 and peg.2030 and peg.2031 and peg.2032 and peg.2033 and peg.2034 and peg.2026 and peg.2027 and peg.2028 and peg.2029 and peg.2030 and peg.2031 and peg.2032 and peg.2033 and peg.2026 and peg.2027 and peg.2026

325. ATP:Sedoheptulose 7-phosphate 1-phosphotransferase, EC 2.7.1.11
   ATP + Sedoheptulose7-phosphate <-> ADP + Sedoheptulose 1,7-bisphosphate  (cytosol)
   Genes: peg.1642

326. Ribonucleotide reductase: GTP, EC 1.17.4.2
   GTP + trdrd -> H2O + dGTP + trdox  (cytosol)
   Genes: peg.2537

327. isopentadecanoyl-UDP-glucosyltransferase (monoglucosyl)
   UDP-glucose + 1,2-Diisopentadecanoyl-sn-glycerol <-> UDP + Monoglucosyl-1,2 diisopentadecanoylglycerol  (cytosol)
   Genes: peg.898

328. isopentadecanoyl-UDP-glucosyltransferase (diglucosyl)
   UDP-glucose + Monoglucosyl-1,2 diisopentadecanoylglycerol <-> UDP + Diglucosyl-1,2 diisopentadecanoylglycerol  (cytosol)
   Genes: peg.898

329. Vitamin ABC transport
   H2O [cytosol] + ATP [cytosol] + Vitamin B12 [extracellular] -> ADP [cytosol] + Phosphate [cytosol] + H+ [cytosol] + Vitamin B12 [cytosol]
   Genes: peg.573

330. salicylate,NADH:oxygen oxidoreductase, EC 1.14.13.1
   NADH + O2 + 2 H+ + 4-Hydroxymethylsalicylate -> H2O + NAD + CO2 + 4-Hydroxymethylcatechol  (cytosol)
   Genes: peg.2225

331. Imidazole acetaldehyde:NAD+ oxidoreductase, EC 1.2.1.3
   H2O + NAD + Imidazole acetaldehyde <-> NADH + 2 H+ + 4-Imidazoleacetate  (cytosol)
   Genes: (peg.2046) or (peg.1861)

332. SERt2, EC 2.A.42.-.-
   L-Serine [extracellular] + H+ [extracellular] <-> L-Serine [cytosol] + H+ [cytosol]
   Genes: (peg.2362) or (peg.1640)

333. isohexadecanoyl-UDP-glucosyltransferase (monoglucosyl)
   UDP-glucose + 1,2-Diisohexadecanoyl-sn-glycerol <-> UDP + Monoglucosyl-1,2 diisohexadecanoylglycerol  (cytosol)
   Genes: peg.898

334. isohexadecanoyl-UDP-glucosyltransferase (diglucosyl)
   UDP-glucose + Monoglucosyl-1,2 diisohexadecanoylglycerol <-> UDP + Diglucosyl-1,2 diisohexadecanoylglycerol  (cytosol)
   Genes: peg.898

335. FMNH2:NADP+ oxidoreductase, EC 1.5.1.29
   NADP + flavin_mononucleotide reduced_C17H22N4O9P <-> NADPH + FMN + H+  (cytosol)
   Genes: peg.316

336. FMNH2:NAD+ oxidoreductase, EC 1.5.1.29
   NAD + flavin_mononucleotide reduced_C17H22N4O9P <-> NADH + FMN + H+  (cytosol)
   Genes: peg.316

337. Fe(III)dicitrate-ABC transport, EC 3.6.3.34, 7.2.2.r
   H2O [cytosol] + ATP [cytosol] + Fe(III)dicitrate [extracellular] -> ADP [cytosol] + Phosphate [cytosol] + H+ [cytosol] + Fe(III)dicitrate [cytosol]
   Genes: peg.574

338. Orthophosphate-ABC transport, EC 3.6.3.27, 3.A.1.7.-, 7.3.2.1
   H2O [cytosol] + ATP [cytosol] + Phosphate [extracellular] <-> ADP [cytosol] + 2 Phosphate [cytosol] + H+ [cytosol]
   Genes: peg.1274 and peg.1274 and peg.1276 and peg.1274 and peg.1276 and peg.1277

339. 3-Oxooctodecanoyl-ACP:malonyl-[acyl-carrier-protein] C-acyltransferase (decarboxylating), EC 2.3.1.0
   H+ + hexadecanoyl-acp + Malonyl-acyl-carrierprotein- -> CO2 + ACP + 3-Oxooctodecanoyl-ACP  (cytosol)
   Genes: peg.865 and peg.865 and peg.866

340. 3-Hydroxyoctodecanoyl-ACP:NADP+ oxidoreductase, EC 1.1.1.0
   NADPH + H+ + 3-Oxooctodecanoyl-ACP <-> NADP + 3-Hydroxyoctodecanoyl-ACP  (cytosol)
   Genes: peg.1114

341. trans-Octodec-2-enoyl-ACP hydro-lyase, EC 4.2.1.0
   3-Hydroxyoctodecanoyl-ACP <-> H2O + trans-Octodec-2-enoyl-ACP  (cytosol)
   Genes: peg.2023

342. trans-Octodec-2-enoyl-ACP:NAD+ oxidoreductase (A-specific), EC 1.3.1.0
   NADH + H+ + trans-Octodec-2-enoyl-ACP -> NAD + Octodecanoyl-ACP  (cytosol)
   Genes: peg.892

343. myristoyl-UDP-glucosyltransferase (monoglucosyl)
   UDP-glucose + 1,2-Diacyl-sn-glycerol ditetradecanoyl <-> UDP + Monoglucosyl-1,2 dimyristoylglycerol  (cytosol)
   Genes: peg.898

344. myristoyl-UDP-glucosyltransferase (diglucosyl)
   UDP-glucose + Monoglucosyl-1,2 dimyristoylglycerol <-> UDP + Diglucosyl-1,2 dimyristoylglycerol  (cytosol)
   Genes: peg.898

345. iron (II) transport via ABC system
   H2O [cytosol] + ATP [cytosol] + Fe2+ [extracellular] -> ADP [cytosol] + Phosphate [cytosol] + H+ [cytosol] + Fe2+ [cytosol]
   Genes: UNIVERSAL

346. (S)-3-Hydroxytetradecanoyl-CoA hydro-lyase, EC 4.2.1.17
   (S)-3-Hydroxytetradecanoyl-CoA <-> H2O + (2E)-Tetradecenoyl-CoA  (cytosol)
   Genes: peg.208

347. acyl-CoA dehydrogenase (tetradecanoyl-CoA), EC 1.3.99.3
   NADH + H+ + (2E)-Tetradecenoyl-CoA -> NAD + Myristoyl-CoA  (cytosol)
   Genes: (peg.2203) or (peg.149)